AGORA2 Helicobacter pylori India7: Vitamin A metabolism
Organism: Helicobacter pylori India7
4 reactions and 4 genes.
Reactions are grouped by the subsystem they have in other AGORA2 strains.

1. Retinol Dehydrogenase (All-Trans) (RDH1), EC 1.1.1.1, 1.1.1.105
   Nicotinamide adenine dinucleotide + All-trans-Retinol ⇌ proton + Nicotinamide adenine dinucleotide - reduced + All-trans-Retinal  (cytoplasm)
   Genes: HPIN_RS05225

2. Retinol Isomerase (11-Cis) (RETI1), EC 5.2.1.7
   All-trans-Retinol ⇌ 11-cis-retinol  (cytoplasm)
   Genes: WP_000161046.1

3. Long-Chain-Alcohol O-Fatty-Acyltransferase (HMR_6671), EC 2.3.1.75, 2.3.1.76, 2.3.1.135
   Palmitoyl-CoA (n-C16:0CoA) + 11-cis-retinol ⇌ 11-Cis-Retinyl-Palmitate + Coenzyme A  (cytoplasm)
   Genes: HPIN_RS04410 or WP_014536154.1

4. Acyl-CoA:retinol O-acyltransferase (RTNLAT)
   Acyl coenzyme A + All-trans-Retinol ⇌ Retinyl Ester + Coenzyme A + proton  (cytoplasm)
   Genes: WP_014536154.1 or HPIN_RS04410